Selenocompound metabolism - Nostoc sp. UHCC 0870
KEGG pathway nosc00450
Organism: Nostoc sp. UHCC 0870 (Prokaryotes > Bacteria > Cyanobacteriota > Nostoc)
Projected from a reference pathway through KEGG orthologs, so not all of it need apply to this organism.
Only part of this genome's gene assignments is listed here.
Class: Metabolism > Metabolism of other amino acids

Reactions
L-Selenocysteine => L-Alanine + Hydrogen selenide. L-Selenocysteine + Reduced acceptor <=> Hydrogen selenide + L-Alanine + Acceptor (R03599, EC 4.4.1.16). Catalysed by cysteine desulfurase / selenocysteine lyase: L6494_06045.
Selenate => Adenylyl selenate. ATP + Selenate <=> Diphosphate + Adenylyl selenate (R04929, EC 2.7.7.4). Catalysed by sulfate adenylyltransferase: sat (L6494_22790).
Selenohomocysteine => L-Selenomethionine. Selenohomocysteine + 5-Methyltetrahydropteroyltri-L-glutamate <=> L-Selenomethionine + Tetrahydropteroyltri-L-glutamate (R09365, EC 2.1.1.13). Catalysed by 5-methyltetrahydrofolate--homocysteine methyltransferase: metH (L6494_13670).
